Reactions with no subsystem in Firmicutes bacterium CAG:41 / [Clostridium] sp. 2789STDY5834935 & sp. 2789STDY5608853 (metagenomic species pangenome msp_0468) (part 3 of 3)
Subsystem of Gut microbiome atlas model msp_0468, a genome-scale metabolic model of Firmicutes bacterium CAG:41 / [Clostridium] sp. 2789STDY5834935 & sp. 2789STDY5608853 (metagenomic species pangenome msp_0468). It holds 610 reactions.

405. primary_alcohol:NADP+ oxidoreductase (rxn05873), EC 1.1.1.2, 1.1.1.71
   NADPH + H+ + RCHO => NADP + 1-Alcohol  (cytosol)

406. NADH:ubiquinone oxidoreductase (rxn06108), EC 1.6.5.3
   NADH + H+ + Q => NAD + QH2  (cytosol)

407. ATP:protein-L-histidine N(pi)-phosphotransferase (rxn06197), EC 2.7.13.1
   ADP + H+ + Protein N-pros-phosphohistidine => ATP + Protein histidine  (cytosol)

408. UDP-N-acetyl-D-glucosamine:phosphatidylinositol (rxn06209), EC 2.4.1.198
   UDP-N-acetylglucosamine + 1-Phosphatidyl-myo-inositol <=> UDP + N-Acetyl-D-glucosaminylphosphatidylinositol  (cytosol)

409. UDPgalactose:beta-D-galactosyl-1,4-N-acetyl-D-glucosaminide (rxn06244), EC 2.4.1.87
   UDP-galactose + beta-D-Galactosyl-1,4-N-acetyl-D-glucosaminyl-R <=> UDP + alpha-D-Galactosyl-1,3-beta-D-galactosyl-1,4-N-acetyl-D- glucosaminyl-R  (cytosol)

410. rxn06285, EC 2.1.1.72
   S-Adenosyl-L-methionine + DNA adenine => S-Adenosyl-homocysteine + H+ + DNA 6-methylaminopurine  (cytosol)

411. S-Adenosyl-L-methionine:DNA-cytosine N-methyltransferase (rxn06293), EC 2.1.1.113
   S-Adenosyl-L-methionine + DNA cytosine => S-Adenosyl-homocysteine + H+ + DNA N4-methylcytosine  (cytosol)

412. tRNA-uridine uracilmutase (rxn06298), EC 5.4.99.12
   tRNA uridine => tRNA pseudouridine  (cytosol)

413. alpha-L-fucoside fucohydrolase (rxn06328), EC 3.2.1.51
   H2O + alpha-L-Fucoside => Alcohol + L-Fucose  (cytosol)

414. (3R)-3-Hydroxyacyl-CoA hydro-lyase (rxn06347), EC 4.2.1.17
   (R)-3-Hydroxyacyl-CoA <=> H2O + cis-2,3-Dehydroacyl-CoA  (cytosol)

415. S-Adenosyl-L-methionine:unsaturated-phospholipid methyltransferase (rxn06373), EC 2.1.1.79
   S-Adenosyl-L-methionine + Phospholipid olefinic fatty acid => S-Adenosyl-homocysteine + H+ + Phospholipid cyclopropane fatty acid  (cytosol)

416. ADP-D-ribosyl-[dinitrogen reductase] ADPribosylhydrolase (rxn06381), EC 3.2.2.24
   H2O + ADP-D-ribosyl-[dinitrogen reductase] <=> ADP-D-ribose + [Dinitrogen reductase]  (cytosol)

417. rxn06394, EC 3.2.1.18
   H2O + GM3 => Neu5Ac + LacCer  (cytosol)

418. 5,10-Methylenetetrahydrofolate:tRNA-UpsiC (rxn06459), EC 2.1.1.74
   5-10-Methylenetetrahydrofolate + FADH2 + tRNA UpsiC => FAD + Tetrahydrofolate + tRNA TpsiC  (cytosol)

419. tRNA-guanine:queuine tRNA-ribosyltransferase (rxn06485), EC 2.4.2.29
   Base Q + tRNA guanine => H+ + Guanine + tRNA queuine  (cytosol)

420. Monoamide of a dicarboxylic acid amidohydrolase (rxn06489), EC 3.5.1.3
   H2O + Monoamide of a dicarboxylic acid => NH3 + Dicarboxylate  (cytosol)

421. (S)-2-haloacid halidohydrolase (rxn06500), EC 3.8.1.2, 3.8.1.10
   H2O + (S)-2-Haloacid <=> 2 H+ + Halide + (R)-2-Hydroxyacid  (cytosol)

422. Monocarboxylic acid amide amidohydrolase (rxn06522), EC 3.5.1.4
   H2O + Monocarboxylic acid amide => NH3 + Carboxylic acid  (cytosol)

423. NADH:protein-disulfide oxidoreductase (rxn06525), EC 1.8.1.8
   NAD + Protein dithiol => NADH + H+ + Protein disulfide  (cytosol)

424. NADPH:protein-disulfide oxidoreductase (rxn06526), EC 1.8.1.8
   NADP + Protein dithiol <=> NADPH + H+ + Protein disulfide  (cytosol)

425. UDPglucose:poly(glycerol-phosphate) alpha-D-glucosyltransferase (rxn06565), EC 2.4.1.52
   UDP-glucose + (Glycerophosphate)n <=> UDP + alpha-D-Glucosylpoly(glycerol phosphate)  (cytosol)

426. S-(2-Hydroxyacyl)glutathione hydrolase (rxn06584), EC 3.1.2.6
   H2O + S-(2-Hydroxyacyl)glutathione => GSH + 2-Hydroxy carboxylate  (cytosol)

427. arsenate reductase (rxn08171), EC 1.20.4.1
   2 GSH + 2 H+ + Arsenate <=> H2O + Oxidized glutathione + Arsenite  (cytosol)

428. Aminoacyl-tRNA aminoacylhydrolase (rxn06624), EC 3.1.1.29
   H2O + N-Substituted aminoacyl-tRNA => H+ + tRNA + N-Substituted amino acid  (cytosol)

429. Digalactosyl-diacylglycerol galactohydrolase (rxn06701), EC 3.2.1.22
   H2O + DGDG => Galactose + MGDG  (cytosol)

430. rxn06760, EC 3.2.1.18
   H2O + GD1a => Neu5Ac + GM1  (cytosol)

431. D-Galactosyl-N-acetyl-D-galactosaminyl-(N-acetylneuraminyl)-D- (rxn06751), EC 3.2.1.23
   H2O + GM1 => Galactose + GM2  (cytosol)

432. rxn06752, EC 3.2.1.18
   H2O + GM2 => Neu5Ac + GA2  (cytosol)

433. Cyanoglycoside glucohydrolase (rxn06823), EC 3.2.1.21
   H2O + Cyanoglycoside => D-Glucose + Cyanohydrin  (cytosol)

434. rxn06889, EC 1.1.1.1
   cis-3-Chloro-2-propene-1-ol => 2 H+ + cis-3-Chloroallyl aldehyde  (cytosol)

435. Formyl-L-methionyl peptide amidohydrolase (rxn06947), EC 3.5.1.88
   H2O + Formyl-L-methionyl peptide <=> Formate + H+ + Methionyl peptide  (cytosol)

436. rubredoxin:superoxide oxidoreductase (rxn06958), EC 1.15.1.2
   2 H+ + O2- + Reduced rubredoxin <=> H2O2 + Oxidized rubredoxin  (cytosol)

437. N-carbamoyl-L-amino acid amidohydrolase (rxn06968), EC 3.5.1.87
   H2O + H+ + N-Carbamoyl-L-amino acid <=> CO2 + NH3 + L-Amino acid  (cytosol)

438. rxn07056, EC 3.5.1.1, 3.5.1.2, 3.5.1.3, 3.5.1.4, 3.5.1.5, 3.5.1.6, 3.5.1.12, 3.5.1.19, 3.5.1.20, 3.5.1.29, 3.5.1.30, 3.5.1.35, 3.5.1.38, 3.5.1.42, 3.5.1.43, 3.5.1.44
   H2O + Amide => NH3 + Carboxylic acid  (cytosol)

439. rxn07059, EC 3.5.3.5, 3.5.3.6, 3.5.3.9, 3.5.3.12, 3.5.3.13
   NH3 + Amide => H2O + H+ + Amidines  (cytosol)

440. n-alkanal:NAD+ 2-oxidoreductase (rxn07246), EC 1.3.1.74
   NAD + n-Alkanal <=> NADH + H+ + Alk-2-enal  (cytosol)

441. n-alkanal:NADP+ 2-oxidoreductase (rxn07247), EC 1.3.1.74
   NADP + n-Alkanal <=> NADPH + H+ + Alk-2-enal  (cytosol)

442. NADH:quinone oxidoreductase (rxn07251), EC 1.6.5.2
   NADH + H+ + Chinone => NAD + Quinol  (cytosol)

443. rxn07846, EC 4.6.1.-
   2 GTP <=> 2 PPi + cdiGMP  (cytosol)

444. cyclic bis(3->5')diguanylate 3-guanylylhydrolase (rxn14146), EC 3.1.4.52
   H2O + cdiGMP <=> 5'-Phosphoguanylyl(3'->5')guanosine  (cytosol)

445. 3-oxoacyl-[acyl-carrier-protein] reductase (n-C4:0) (rxn07994), EC 1.1.1.100
   NADPH + H+ + Acetoacetyl-ACP => NADP + (R)-3-Hydroxyacyl-[acyl-carrier protein]  (cytosol)

446. 3-oxoacyl-[acyl-carrier-protein] synthase (n-C12:1) (rxn07997), EC 2.3.1.41
   H+ + Malonyl-acyl-carrierprotein- + cis-dec-3-enoyl-[acyl-carrier protein] => CO2 + ACP + 3-oxo-cis-dodec-5-enoyl-[acyl-carrier protein]  (cytosol)

447. 3-oxoacyl-[acyl-carrier-protein] reductase (n-C12:1) (rxn07987), EC 1.1.1.100
   NADPH + H+ + 3-oxo-cis-dodec-5-enoyl-[acyl-carrier protein] => NADP + (R)-3-hydroxy-cis-dodec-5-enoyl-[acyl-carrier protein]  (cytosol)

448. Arbutin 6-phosphate glucohydrolase (rxn08025), EC 3.2.1.86
   H2O + Arbutin-6P => D-glucose-6-phosphate + Quinol  (cytosol)

449. Biotin synthase (rxn08180), EC 2.8.1.6
   S-Adenosyl-L-methionine + S + Dethiobiotin => L-Methionine + H+ + BIOT + 5'-Deoxyadenosine  (cytosol)

450. diacylglycerol kinase (n-C12:0) (rxn08294), EC 2.7.1.107
   ATP + 1,2-Diacyl-sn-glycerol didodecanoyl => ADP + 1,2-didodecanoyl-sn-glycerol 3-phosphate  (cytosol)

451. diacylglycerol kinase (n-C14:0) (rxn08295), EC 2.7.1.107
   ATP + 1,2-Diacyl-sn-glycerol ditetradecanoyl => ADP + 1,2-ditetradecanoyl-sn-glycerol 3-phosphate  (cytosol)

452. diacylglycerol kinase (n-C14:1) (rxn08296), EC 2.7.1.107
   ATP + 1,2-Diacyl-sn-glycerol ditetradec-7-enoyl => ADP + 1,2-ditetradec-7-enoyl-sn-glycerol 3-phosphate  (cytosol)

453. diacylglycerol kinase (n-C16:0) (rxn08297), EC 2.7.1.107
   ATP + 1,2-Diacyl-sn-glycerol dihexadecanoyl => ADP + 1,2-dihexadecanoyl-sn-glycerol 3-phosphate  (cytosol)

454. diacylglycerol kinase (n-C16:1) (rxn08298), EC 2.7.1.107
   ATP + 1,2-Diacyl-sn-glycerol dihexadec-9-enoyl => ADP + 1,2-dihexadec-9-enoyl-sn-glycerol 3-phosphate  (cytosol)

455. diacylglycerol kinase (n-C18:0) (rxn08299), EC 2.7.1.107
   ATP + 1,2-Diacyl-sn-glycerol dioctadecanoyl => ADP + 1,2-dioctadecanoyl-sn-glycerol 3-phosphate  (cytosol)

456. diacylglycerol kinase (n-C18:1) (rxn08300), EC 2.7.1.107
   ATP + 1,2-Diacyl-sn-glycerol dioctadec-11-enoyl => ADP + 1,2-dioctadec-11-enoyl-sn-glycerol 3-phosphate  (cytosol)

457. enoyl-[acyl-carrier-protein] reductase (NADH) (n-C12:1) (rxn08386), EC 1.3.1.9
   NADH + H+ + trans-3-cis-5-dodecenoyl-[acyl-carrier protein] => NAD + cis-dodec-5-enoyl-[acyl-carrier protein]  (cytosol)

458. 3-oxoacyl-[acyl-carrier-protein] synthase (n-C14:1) (rxn07998), EC 2.3.1.41
   H+ + Malonyl-acyl-carrierprotein- + cis-dodec-5-enoyl-[acyl-carrier protein] => CO2 + ACP + 3-oxo-cis-myristol-7-eoyl-[acyl-carrier protein]  (cytosol)

459. 3-oxoacyl-[acyl-carrier-protein] reductase (n-C14:1) (rxn07989), EC 1.1.1.100
   NADPH + H+ + 3-oxo-cis-myristol-7-eoyl-[acyl-carrier protein] => NADP + (R)-3-hydroxy-cis-myristol-7-eoyl-[acyl-carrier protein]  (cytosol)

460. enoyl-[acyl-carrier-protein] reductase (NADH) (n-C14:1) (rxn08390), EC 1.3.1.9
   NADH + H+ + trans-3-cis-7-myristoleoyl-[acyl-carrier protein] => NAD + Tetradecenoyl-ACP  (cytosol)

461. enoyl-[acyl-carrier-protein] reductase (NADH) (n-C16:1) (rxn08394), EC 1.3.1.9
   NADH + H+ + trans-3-cis-9-palmitoleoyl-[acyl-carrier protein] => NAD + Hexadecenoyl-ACP  (cytosol)

462. enoyl-[acyl-carrier-protein] reductase (NADH) (n-C18:0) (rxn08396), EC 1.3.1.9
   NADH + H+ + trans-octadec-2-enoyl-[acyl-carrier protein] => NAD + Octadecanoyl-ACP  (cytosol)

463. enoyl-[acyl-carrier-protein] reductase (NADH) (n-C18:1) (rxn08398), EC 1.3.1.9
   NADH + H+ + trans-3-cis-11-vacceoyl-[acyl-carrier protein] => NAD + Octadecenoyl-ACP  (cytosol)

464. 3-hydroxyacyl-CoA dehydratase (3-hydroxyoctadecanoyl-CoA) (rxn08413), EC 4.2.1.17
   H2O + (2E)-Octadecenoyl-CoA => (S)-3-Hydroxyoctadecanoyl-CoA  (cytosol)

465. fatty-acid-CoA ligase (decanoate transport via vectoral Co-A coupling) (rxn08448), EC 6.2.1.3
   ATP + CoA + H+ + Decanoate => PPi + AMP + Decanoyl-CoA  (cytosol)

466. fatty-acid-CoA ligase (hexanoate transport via vectoral Co-A coupling) (rxn08456), EC 6.2.1.3
   ATP + CoA + H+ + Hexanoate => PPi + AMP + Hexanoyl-CoA  (cytosol)

467. fatty-acid-CoA ligase (octanoate transport via vectoral Co-A coupling) (rxn08457), EC 6.2.1.3
   ATP + CoA + H+ + octanoate => PPi + AMP + Octanoyl-CoA  (cytosol)

468. Glycerophosphodiester phosphodiesterase (Glycerophosphoserine) (rxn08668), EC 3.1.4.46
   H2O + Glycerophosphoserine => L-Serine + Glycerol-3-phosphate  (cytosol)

469. Lysophospholipase L1 (2-acylglycerophosphoethanolamine, n-C12:0) (periplasm) (rxn08803), EC 3.1.1.5
   H2O + 1-Acyl-sn-glycero-3-phosphoethanolamine dodecanoyl => H+ + Glycerophosphoethanolamine + ddca  (cytosol)

470. Lysophospholipase L1 (2-acylglycerophosphoethanolamine, n-C14:0) (periplasm) (rxn08804), EC 3.1.1.5
   H2O + 1-Acyl-sn-glycero-3-phosphoethanolamine tetradecanoyl => H+ + Glycerophosphoethanolamine + Myristic acid  (cytosol)

471. Lysophospholipase L1 (2-acylglycerophosphoethanolamine, n-C14:1) (periplasm) (rxn08805), EC 3.1.1.5
   H2O + 1-Acyl-sn-glycero-3-phosphoethanolamine tetradec-7-enoyl => H+ + Glycerophosphoethanolamine + tetradecenoate  (cytosol)

472. Lysophospholipase L1 (2-acylglycerophosphoethanolamine, n-C16:0) (periplasm) (rxn08806), EC 3.1.1.5
   H2O + 1-Acyl-sn-glycero-3-phosphoethanolamine hexadecanoyl => H+ + Palmitate + Glycerophosphoethanolamine  (cytosol)

473. Lysophospholipase L1 (2-acylglycerophosphoethanolamine, n-C16:1) (periplasm) (rxn08807), EC 3.1.1.5
   H2O + 1-Acyl-sn-glycero-3-phosphoethanolamine hexadec-9-enoyl => H+ + Glycerophosphoethanolamine + hexadecenoate  (cytosol)

474. Lysophospholipase L1 (2-acylglycerophosphoethanolamine, n-C18:0) (periplasm) (rxn08808), EC 3.1.1.5
   H2O + H+ + L-2-Lysophosphatidylethanolamine => Glycerophosphoethanolamine + ocdca  (cytosol)

475. Lysophospholipase L1 (2-acylglycerophosphoethanolamine, n-C18:1) (periplasm) (rxn08809), EC 3.1.1.5
   H2O + L-2-Lysophosphatidylethanolamine => H+ + Glycerophosphoethanolamine + octadecenoate  (cytosol)

476. Lysophospholipase L1 (2-acylglycerophosphoglycerol, n-C12:0) (periplasm) (rxn08810), EC 3.1.1.5
   H2O + 1-Acyl-sn-glycero-3-phosphoglycerol dodecanoyl => H+ + ddca + Glycerophosphoglycerol  (cytosol)

477. Glycerophosphodiester phosphodiesterase (Glycerophosphoglycerol) (rxn08669), EC 3.1.4.46
   H2O + Glycerophosphoglycerol => Glycerol-3-phosphate + Glycerol  (cytosol)

478. Lysophospholipase L1 (2-acylglycerophosphoglycerol, n-C14:0) (periplasm) (rxn08811), EC 3.1.1.5
   H2O + 1-Acyl-sn-glycero-3-phosphoglycerol tetradecanoyl => H+ + Glycerophosphoglycerol + Myristic acid  (cytosol)

479. Lysophospholipase L1 (2-acylglycerophosphoglycerol, n-C14:1) (periplasm) (rxn08812), EC 3.1.1.5
   H2O + 1-Acyl-sn-glycero-3-phosphoglycerol tetradec-7-enoyl => H+ + Glycerophosphoglycerol + tetradecenoate  (cytosol)

480. Lysophospholipase L1 (2-acylglycerophosphoglycerol, n-C16:0) (periplasm) (rxn08813), EC 3.1.1.5
   H2O + 1-Acyl-sn-glycero-3-phosphoglycerol hexadecanoyl => H+ + Palmitate + Glycerophosphoglycerol  (cytosol)

481. Lysophospholipase L1 (2-acylglycerophosphoglycerol, n-C16:1) (periplasm) (rxn08814), EC 3.1.1.5
   H2O + 1-Acyl-sn-glycero-3-phosphoglycerol hexadec-9-enoyl => H+ + Glycerophosphoglycerol + hexadecenoate  (cytosol)

482. Lysophospholipase L1 (2-acylglycerophosphoglycerol, n-C18:0) (periplasm) (rxn08815), EC 3.1.1.5
   H2O + 1-Acyl-sn-glycero-3-phosphoglycerol octadecanoyl => H+ + ocdca + Glycerophosphoglycerol  (cytosol)

483. Lysophospholipase L1 (2-acylglycerophosphoglycerol, n-C18:1) (periplasm) (rxn08816), EC 3.1.1.5
   H2O + 1-Acyl-sn-glycero-3-phosphoglycerol octadec-11-enoyl => H+ + Glycerophosphoglycerol + octadecenoate  (cytosol)

484. Lysophospholipase L2 (2-acylglycerophosphotidate, n-C12:0) (rxn08817), EC 3.1.1.5
   H2O + 2-dodecanoyl-sn-glycerol 3-phosphate => H+ + Glycerol-3-phosphate + ddca  (cytosol)

485. Lysophospholipase L2 (2-acylglycerophosphotidate, n-C14:0) (rxn08818), EC 3.1.1.5
   H2O + 2-tetradecanoyl-sn-glycerol 3-phosphate => H+ + Glycerol-3-phosphate + Myristic acid  (cytosol)

486. Lysophospholipase L2 (2-acylglycerophosphotidate, n-C14:1) (rxn08819), EC 3.1.1.5
   H2O + 2-tetradec-7-enoyl-sn-glycerol 3-phosphate => H+ + Glycerol-3-phosphate + tetradecenoate  (cytosol)

487. Lysophospholipase L2 (2-acylglycerophosphotidate, n-C16:0) (rxn08820), EC 3.1.1.5
   H2O + 2-hexadecanoyl-sn-glycerol 3-phosphate => H+ + Glycerol-3-phosphate + Palmitate  (cytosol)

488. Lysophospholipase L2 (2-acylglycerophosphotidate, n-C16:1) (rxn08821), EC 3.1.1.5
   H2O + 2-hexadec-9-enoyl-sn-glycerol 3-phosphate => H+ + Glycerol-3-phosphate + hexadecenoate  (cytosol)

489. Lysophospholipase L2 (2-acylglycerophosphotidate, n-C18:0) (rxn08822), EC 3.1.1.5
   H2O + 2-octadecanoyl-sn-glycerol 3-phosphate => H+ + Glycerol-3-phosphate + ocdca  (cytosol)

490. Lysophospholipase L2 (2-acylglycerophosphotidate, n-C18:1) (rxn08823), EC 3.1.1.5
   H2O + 2-octadec-11-enoyl-sn-glycerol 3-phosphate => H+ + Glycerol-3-phosphate + octadecenoate  (cytosol)

491. Lysophospholipase L2 (2-acylglycerophosphoethanolamine, n-C12:0) (rxn08838), EC 3.1.1.5
   H2O + 2-Acyl-sn-glycero-3-phosphoethanolamine dodecanoyl => H+ + Glycerophosphoethanolamine + ddca  (cytosol)

492. Lysophospholipase L2 (2-acylglycerophosphoethanolamine, n-C14:0) (rxn08839), EC 3.1.1.5
   H2O + 2-Acyl-sn-glycero-3-phosphoethanolamine tetradecanoyl => H+ + Glycerophosphoethanolamine + Myristic acid  (cytosol)

493. Lysophospholipase L2 (2-acylglycerophosphoethanolamine, n-C14:1) (rxn08840), EC 3.1.1.5
   H2O + 2-Acyl-sn-glycero-3-phosphoethanolamine tetradec-7-enoyl => H+ + Glycerophosphoethanolamine + tetradecenoate  (cytosol)

494. Lysophospholipase L2 (2-acylglycerophosphoethanolamine, n-C16:0) (rxn08841), EC 3.1.1.5
   H2O + 2-Acyl-sn-glycero-3-phosphoethanolamine (n-C16:0) => H+ + Palmitate + Glycerophosphoethanolamine  (cytosol)

495. Lysophospholipase L2 (2-acylglycerophosphoethanolamine, n-C16:1) (rxn08842), EC 3.1.1.5
   H2O + 2-Acyl-sn-glycero-3-phosphoethanolamine hexadec-9-enoyl => H+ + Glycerophosphoethanolamine + hexadecenoate  (cytosol)

496. Lysophospholipase L2 (2-acylglycerophosphoethanolamine, n-C18:0) (rxn08843), EC 3.1.1.5
   H2O + 2-Acyl-sn-glycero-3-phosphoethanolamine (n-C18:0) => H+ + Glycerophosphoethanolamine + ocdca  (cytosol)

497. Lysophospholipase L2 (2-acylglycerophosphoethanolamine, n-C18:1) (rxn08844), EC 3.1.1.5
   H2O + 2-Acyl-sn-glycero-3-phosphoethanolamine octadec-11-enoyl => H+ + Glycerophosphoethanolamine + octadecenoate  (cytosol)

498. Lysophospholipase L2 (2-acylglycerophosphoglycerol, n-C12:0) (rxn08845), EC 3.1.1.5
   H2O + 2-Acyl-sn-glycero-3-phosphoglycerol dodecanoyl => H+ + ddca + Glycerophosphoglycerol  (cytosol)

499. Lysophospholipase L2 (2-acylglycerophosphoglycerol, n-C14:0) (rxn08846), EC 3.1.1.5
   H2O + 2-Acyl-sn-glycero-3-phosphoglycerol tetradecanoyl => H+ + Glycerophosphoglycerol + Myristic acid  (cytosol)

500. Lysophospholipase L2 (2-acylglycerophosphoglycerol, n-C14:1) (rxn08847), EC 3.1.1.5
   H2O + 2-Acyl-sn-glycero-3-phosphoglycerol tetradec-7-enoyl => H+ + Glycerophosphoglycerol + tetradecenoate  (cytosol)

501. Lysophospholipase L2 (2-acylglycerophosphoglycerol, n-C16:0) (rxn08848), EC 3.1.1.5
   H2O + 2-Acyl-sn-glycero-3-phosphoglycerol hexadecanoyl => H+ + Palmitate + Glycerophosphoglycerol  (cytosol)

502. Lysophospholipase L2 (2-acylglycerophosphoglycerol, n-C16:1) (rxn08849), EC 3.1.1.5
   H2O + 2-Acyl-sn-glycero-3-phosphoglycerol hexadec-9-enoyl => H+ + Glycerophosphoglycerol + hexadecenoate  (cytosol)

503. Lysophospholipase L2 (2-acylglycerophosphoglycerol, n-C18:0) (rxn08850), EC 3.1.1.5
   H2O + 2-Acyl-sn-glycero-3-phosphoglycerol octadecanoyl => H+ + ocdca + Glycerophosphoglycerol  (cytosol)

504. Lysophospholipase L2 (2-acylglycerophosphoglycerol, n-C18:1) (rxn08851), EC 3.1.1.5
   H2O + 2-Acyl-sn-glycero-3-phosphoglycerol octadec-11-enoyl => H+ + Glycerophosphoglycerol + octadecenoate  (cytosol)

505. Lysyl-tRNA synthetase (rxn08857), EC 6.1.1.6
   ATP + L-Lysine + H+ + tRNA(Lys) => PPi + AMP + L-Lysine-tRNA (Lys)  (cytosol)

506. murein L,D-carboxypeptidase (murein5px4p) (periplasm) (rxn08926), EC 3.4.17.13
   H2O + two disacharide linked murein units, pentapeptide crosslinked tetrapeptide (A2pm->D-ala) (middle of chain) <=> Ala-Ala + two disacharide linked murein units, tripeptide crosslinked tetrapeptide (A2pm->D-ala) (middle of chain)  (cytosol)

507. murein L,D-carboxypeptidase (murein5p5p) (periplasm) (rxn08928), EC 3.4.17.13
   H2O + two linked disacharide pentapeptide murein units (uncrosslinked, middle of chain) <=> Ala-Ala + two linked disacharide pentapeptide and tripeptide murein units (uncrosslinked, middle of chain)  (cytosol)

508. murein L,D-carboxypeptidase (murein5px3p) (periplasm) (rxn08930), EC 3.4.17.13
   H2O + two disacharide linked murein units, pentapeptide corsslinked tripeptide (A2pm->A2pm) (middle of chain) <=> Ala-Ala + two disacharide linked murein units, tripeptide crosslinked tripeptide (A2pm->A2pm) (middle of chain)  (cytosol)

509. 5'-nucleotidase (dIMP) (rxn09010), EC 3.1.3.5
   H2O + dIMP => Phosphate + H+ + Deoxyinosine  (cytosol)

510. Nucleoside triphosphate tripolyhydrolase (rxn09016), EC 3.1.5.1
   H2O + GTP => H+ + Guanosine + Triphosphate  (cytosol)

511. polyphosphate kinase (rxn09176), EC 2.7.4.1
   ATP + Phosphate + H+ <=> ADP + PPi  (cytosol)

512. protoporphyrinogen oxidase (aerobic) (rxn09179), EC 1.3.3.4
   1.5 O2 + ProtoporphyrinogenIX => 3 H2O + Protoporphyrin  (cytosol)

513. ferrochelatase (rxn12218)
   Fe2+ + Protoporphyrin <=> Heme + 2 H+  (cytosol)

514. protoporphyrinogen oxidase (anaerobic) (rxn09180), EC 1.3.3.4
   3 Fumarate + ProtoporphyrinogenIX => 3 Succinate + Protoporphyrin  (cytosol)

515. UDP-N-acetyl-D-glucosamine pyrophosphohydrolase (periplasm) (rxn09341), EC 3.6.1.45
   H2O + UDP-N-acetylglucosamine => UMP + N-Acetyl-D-glucosamine1-phosphate  (cytosol)

516. UDPgalactose pyrophosphohydrolase (rxn09348), EC 3.6.1.45
   H2O + UDP-galactose => UMP + D-Galactose 1-phosphate  (cytosol)

517. UDP-D-glucuronate pyrophosphohydrolase (periplasm) (rxn09355), EC 3.6.1.45
   H2O + UDPglucuronate => UMP + D-Glucuronate 1-phosphate  (cytosol)

518. L-sorbitol dehydrogenase (L-sorbose-producing) (rxn09395), EC 1.1.1.14
   NADH + H+ + L-Sorbose => NAD + D-Gulitol  (cytosol)

519. 1,4-alpha-glucan branching enzyme (rxn09399), EC 2.4.1.18
   Amylose <=> Glycogen  (cytosol)

520. cpd00155 phosphorylase (rxn05740), EC 2.4.1.1
   Phosphate + H+ + Glycogen <=> Glucose-1-phosphate + glycogen(n-1)  (cytosol)

521. glycogen phosphorylase (rxn10363), EC 2.4.1.1
   Phosphate + H+ + branching glycogen <=> Glucose-1-phosphate + glycogen(n-1)branch  (cytosol)

522. glycogen synthase (ADPGlc) (rxn08615), EC 2.4.1.21
   ADPglucose + glycogen(n-1) <=> ADP + Glycogen  (cytosol)

523. 1,4-alpha-glucan branching enzyme (glycogen -> bglycogen) (rxn08605), EC 2.4.1.18
   Glycogen <=> branching glycogen  (cytosol)

524. glycogen synthase (UDPGlc) (rxn09398), EC 2.4.1.11
   UDP-glucose + glycogen(n-1) <=> UDP + Glycogen  (cytosol)

525. glutamate-5-semialdehyde dehydrogenase (rxn09412), EC 1.2.1.41
   NADH + L-Glutamyl 5-phosphate <=> NAD + Phosphate + L-Glutamate5-semialdehyde  (cytosol)

526. fatty-acid--CoA ligase (n-C26:0), peroxisomal (rxn09445), EC 6.2.1.3
   ATP + CoA + H+ + hexacosanoate => PPi + AMP + Hexacosanoyl-CoA  (cytosol)

527. fatty-acid--CoA ligase (n-C24:0), peroxisomal (rxn09446), EC 6.2.1.3
   ATP + CoA + H+ + tetracosanoate => PPi + AMP + Lignoceroyl-CoA  (cytosol)

528. fatty-acyl-ACP hydrolase (rxn09454), EC 3.1.2.14
   H2O + Octadecynoyl-ACP => H+ + ACP + octadecynoate  (cytosol)

529. fatty-acid--CoA ligase (octadecynoate) (rxn09447), EC 6.2.1.3
   ATP + CoA + H+ + octadecynoate => PPi + AMP + Octadecynoyl-CoA  (cytosol)

530. 3-hydroxyacyl-CoA dehydratase (3-hydroxyhexacosyl-CoA), peroxisomal (rxn09473), EC 4.2.1.17
   H2O + trans-Hexacos-2-enoyl-CoA <=> (S)-3-Hydroxyhexacosyl-CoA  (cytosol)

531. NADH dehydrogenase, mitochondrial (rxn09523), EC 1.6.99.3
   NADH + H+ + Ubiquinone-6 => NAD + Ubiquinol-6  (cytosol)

532. biotin synthase (rxn09531), EC 2.8.1.6
   S + Dethiobiotin => 2 H+ + BIOT  (cytosol)

533. 4-amino-5-hydroxymethyl-2-methylpyrimidine synthetase (rxn09633)
   AIR => Phosphate + Glycolaldehyde + Toxopyrimidine  (cytosol)

534. cytosine 5-methyltransferase (rxn09888), EC 2.1.1.37
   S-Adenosyl-L-methionine + Cytosine => S-Adenosyl-homocysteine + H+ + 5-Methylcytosine  (cytosol)

535. dihydroxy-acid dehydratase (2,3-dihydroxy-3-methylpentanoate) (rxn09889), EC 4.2.1.9
   2,3-Dihydroxy-3-methylvalerate => H2O + (R)-2-Oxo-3-methylpentanoate  (cytosol)

536. alpha-amylase (rxn09952), EC 3.2.1.1
   Starch <=> Dextrin  (cytosol)

537. alpha-N-arabinofuranosidase (rxn09988), EC 3.2.1.55
   2 H2O + Arabinan <=> 3 L-Arabinose  (cytosol)

538. D-threo-Aldose:NAD+ 1-oxidoreductase (rxn01288), EC 1.1.1.122
   NAD + L-Arabinose <=> NADH + H+ + L-Arabinono-1,5-lactone  (cytosol)

539. Salicin 6-phosphate glucohydrolase (rxn09992), EC 3.2.1.86
   H2O + Salicin-6P => D-glucose-6-phosphate + Saligenin  (cytosol)

540. xylan 1,4-beta-xylosidase (rxn09995), EC 3.2.1.37
   H2O + 1,4-beta-D-Xylan <=> Xylose  (cytosol)

541. dCMP deaminase (CMP) (rxn10054), EC 3.5.4.12
   H2O + CMP + H+ => NH3 + UMP  (cytosol)

542. NAD kinase (GTP) (rxn10056), EC 2.7.1.23
   NAD + GTP => NADP + GDP  (cytosol)

543. NAD kinase (dGTP) (rxn10058), EC 2.7.1.23
   NAD + dGTP => NADP + dGDP  (cytosol)

544. NAD kinase (dTTP) (rxn10060), EC 2.7.1.23
   NAD + TTP => NADP + dTDP  (cytosol)

545. cob(I)alamin adenosyltransferase (rxn10091), EC 2.5.1.17
   H2O + ATP + Cbl <=> Phosphate + PPi + Calomide  (cytosol)

546. CDP-glycerol:poly(glycerophosphate) glycerophosphotransferase (rxn10192), EC 2.7.8.12
   45 CDPglycerol + N-Acetyl-beta-D-mannosaminyl-1,4-N-acetyl-D- glucosaminyldiphosphoundecaprenol => 45 CMP + Prenol-45n teichoic acid  (cytosol)

547. Poly(glycerol-phosphate) alpha-glucosyltransferase (rxn10193), EC 2.4.1.52
   45 UDP-glucose + Prenol-45n teichoic acid => 45 UDP + Prenol-45n teichoic acid-glucose substituted  (cytosol)

548. isoheptadecanoyl-phosphatidylserine decarboxylase (rxn10232), EC 4.1.1.65
   CO2 + Diisoheptadecanoylphosphatidylethanolamine => 2 H+ + Diisoheptadecanoylphosphatidylserine  (cytosol)

549. anteisoheptadecanoyl-phosphatidylserine decarboxylase (rxn10233), EC 4.1.1.65
   CO2 + Dianteisoheptadecanoylphosphatidylethanolamine => 2 H+ + Dianteisoheptadecanoylphosphatidylserine  (cytosol)

550. isotetradecanoyl-phosphatidylserine decarboxylase (rxn10234), EC 4.1.1.65
   CO2 + Diisotetradecanoylphosphatidylethanolamine => 2 H+ + Diisotetradecanoylphosphatidylserine  (cytosol)

551. isopentadecanoyl-phosphatidylserine decarboxylase (rxn10235), EC 4.1.1.65
   CO2 + Diisopentadecanoylphosphatidylethanolamine => 2 H+ + Diisopentadecanoylphosphatidylserine  (cytosol)

552. anteisopentadecanoyl-phosphatidylserine decarboxylase (rxn10236), EC 4.1.1.65
   CO2 + Dianteisopentadecanoylphosphatidylethanolamine => 2 H+ + Dianteisopentadecanoylphosphatidylserine  (cytosol)

553. isohexadecanoyl-phosphatidylserine decarboxylase (rxn10237), EC 4.1.1.65
   CO2 + Diisohexadecanoylphosphatidylethanolamine => 2 H+ + Diisohexadecanoylphosphatidylserine  (cytosol)

554. isoheptadecanoyl-Diacylglycerol kinase (rxn10253), EC 2.7.1.107
   ATP + 1,2-Diisoheptadecanoyl-sn-glycerol => ADP + 1,2-diisoheptadecanoyl-sn-glycerol 3-phosphate  (cytosol)

555. anteisoheptadecanoyl-Diacylglycerol kinase (rxn10254), EC 2.7.1.107
   ATP + 1,2-Dianteisoheptadecanoyl-sn-glycerol => ADP + 1,2-dianteisoheptadecanoyl-sn-glycerol 3-phosphate  (cytosol)

556. isotetradecanoyl-Diacylglycerol kinase (rxn10255), EC 2.7.1.107
   ATP + 1,2-Diisotetradecanoyl-sn-glycerol => ADP + 1,2-diisotetradecanoyl-sn-glycerol 3-phosphate  (cytosol)

557. isopentadecanoyl-Diacylglycerol kinase (rxn10256), EC 2.7.1.107
   ATP + 1,2-Diisopentadecanoyl-sn-glycerol => ADP + 1,2-diisopentadecanoyl-sn-glycerol 3-phosphate  (cytosol)

558. anteisopentadecanoyl-Diacylglycerol kinase (rxn10257), EC 2.7.1.107
   ATP + 1,2-Dianteisopentadecanoyl-sn-glycerol => ADP + 1,2-dianteisopentadecanoyl-sn-glycerol 3-phosphate  (cytosol)

559. isohexadecanoyl-Diacylglycerol kinase (rxn10258), EC 2.7.1.107
   ATP + 1,2-Diisohexadecanoyl-sn-glycerol => ADP + 1,2-diisohexadecanoyl-sn-glycerol 3-phosphate  (cytosol)

560. palmitoyl-lipoteichoic acid synthesis (n=24), linked, unsubstituted (rxn10289), EC 2.7.8.12
   24 CDPglycerol + Diglucosyl-1,2 dipalmitoylglycerol => 24 CMP + Palmitoyllipoteichoic acid (n=24), linked, unsubstituted  (cytosol)

561. palmitoyl-lipoteichoic acid synthesis (n=24), linked, glucose substituted (rxn10298), EC 2.4.1.52
   24 UDP-glucose + Palmitoyllipoteichoic acid (n=24), linked, unsubstituted => 24 UDP + Palmitoyllipoteichoic acid (n=24), linked, glucose substituted  (cytosol)

562. myristoyl-lipoteichoic acid synthesis (n=24), linked, unsubstituted (rxn10290), EC 2.7.8.12
   24 CDPglycerol + Diglucosyl-1,2 dimyristoylglycerol => 24 CMP + Myristoyllipoteichoic acid (n=24), linked, unsubstituted  (cytosol)

563. myristoyl-lipoteichoic acid synthesis (n=24), linked, glucose substituted (rxn10299), EC 2.4.1.52
   24 UDP-glucose + Myristoyllipoteichoic acid (n=24), linked, unsubstituted => 24 UDP + Myristoyllipoteichoic acid (n=24), linked, glucose substituted  (cytosol)

564. stearoyl-lipoteichoic acid synthesis (n=24), linked, unsubstituted (rxn10291), EC 2.7.8.12
   24 CDPglycerol + Diglucosyl-1,2 distearoylglycerol => 24 CMP + Stearoyllipoteichoic acid (n=24), linked, unsubstituted  (cytosol)

565. stearoyl-lipoteichoic acid synthesis (n=24), linked, glucose substituted (rxn10300), EC 2.4.1.52
   24 UDP-glucose + Stearoyllipoteichoic acid (n=24), linked, unsubstituted => 24 UDP + Stearoyllipoteichoic acid (n=24), linked, glucose substituted  (cytosol)

566. isoheptadecanoyl-lipoteichoic acid synthesis (n=24), linked, unsubstituted (rxn10292), EC 2.7.8.12
   24 CDPglycerol + Diglucosyl-1,2 diisoheptadecanoylglycerol => 24 CMP + Isoheptadecanoyllipoteichoic acid (n=24), linked, unsubstituted  (cytosol)

567. isoheptadecanoyl-lipoteichoic acid synthesis (n=24), linked, glucose substituted (rxn10301), EC 2.4.1.52
   24 UDP-glucose + Isoheptadecanoyllipoteichoic acid (n=24), linked, unsubstituted => 24 UDP + Isoheptadecanoyllipoteichoic acid (n=24), linked, glucose substituted  (cytosol)

568. anteisoheptadecanoyl-lipoteichoic acid synthesis (n=24), linked, unsubstituted (rxn10293), EC 2.7.8.12
   24 CDPglycerol + Diglucosyl-1,2 dianteisoheptadecanoylglycerol => 24 CMP + Anteisoheptadecanoyllipoteichoic acid (n=24), linked, unsubstituted  (cytosol)

569. anteisoheptadecanoyl-lipoteichoic acid synthesis (n=24), linked, glucose substituted (rxn10302), EC 2.4.1.52
   24 UDP-glucose + Anteisoheptadecanoyllipoteichoic acid (n=24), linked, unsubstituted => 24 UDP + Anteisoheptadecanoyllipoteichoic acid (n=24), linked, glucose substituted  (cytosol)

570. isotetradecanoyl-lipoteichoic acid synthesis (n=24), linked, unsubstituted (rxn10294), EC 2.7.8.12
   24 CDPglycerol + Diglucosyl-1,2 diisotetradecanoylglycerol => 24 CMP + Isotetradecanoyllipoteichoic acid (n=24), linked, unsubstituted  (cytosol)

571. isotetradecanoyl-lipoteichoic acid synthesis (n=24), linked, glucose substituted (rxn10303), EC 2.4.1.52
   24 UDP-glucose + Isotetradecanoyllipoteichoic acid (n=24), linked, unsubstituted => 24 UDP + Isotetradecanoyllipoteichoic acid (n=24), linked, glucose substituted  (cytosol)

572. isopentadecanoyl-lipoteichoic acid synthesis (n=24), linked, unsubstituted (rxn10295), EC 2.7.8.12
   24 CDPglycerol + Diglucosyl-1,2 diisopentadecanoylglycerol => 24 CMP + Isopentadecanoyllipoteichoic acid (n=24), linked, unsubstituted  (cytosol)

573. isopentadecanoyl-lipoteichoic acid synthesis (n=24), linked, glucose substituted (rxn10304), EC 2.4.1.52
   24 UDP-glucose + Isopentadecanoyllipoteichoic acid (n=24), linked, unsubstituted => 24 UDP + Isopentadecanoyllipoteichoic acid (n=24), linked, glucose substituted  (cytosol)

574. anteisopentadecanoyl-lipoteichoic acid synthesis (n=24), linked, unsubstituted (rxn10296), EC 2.7.8.12
   24 CDPglycerol + Diglucosyl-1,2 dianteisopentadecanoylglycerol => 24 CMP + Anteisopentadecanoyllipoteichoic acid (n=24), linked, unsubstituted  (cytosol)

575. anteisopentadecanoyl-lipoteichoic acid synthesis (n=24), linked, glucose substituted (rxn10305), EC 2.4.1.52
   24 UDP-glucose + Anteisopentadecanoyllipoteichoic acid (n=24), linked, unsubstituted => 24 UDP + Anteisopentadecanoyllipoteichoic acid (n=24), linked, glucose substituted  (cytosol)

576. isohexadecanoyl-lipoteichoic acid synthesis (n=24), linked, unsubstituted (rxn10297), EC 2.7.8.12
   24 CDPglycerol + Diglucosyl-1,2 diisohexadecanoylglycerol => 24 CMP + Isohexadecanoyllipoteichoic acid (n=24), linked, unsubstituted  (cytosol)

577. isohexadecanoyl-lipoteichoic acid synthesis (n=24), linked, glucose substituted (rxn10306), EC 2.4.1.52
   24 UDP-glucose + Isohexadecanoyllipoteichoic acid (n=24), linked, unsubstituted => 24 UDP + Isohexadecanoyllipoteichoic acid (n=24), linked, glucose substituted  (cytosol)

578. S-Adenosyl-L-methionine:tRNA (uracil-5-)-methyltransferase (rxn11547), EC 2.1.1.35
   S-Adenosyl-L-methionine + tRNA uridine => S-Adenosyl-homocysteine + H+ + tRNA containing thymine  (cytosol)

579. S-Adenosyl-L-methionine:tRNA (guanine-N1-)-methyltransferase (rxn11548), EC 2.1.1.31
   S-Adenosyl-L-methionine + tRNA guanine => S-Adenosyl-homocysteine + H+ + tRNA containing N1-methylguanine  (cytosol)

580. S-Adenosyl-L-methionine:tRNA (guanine-N7-)-methyltransferase (rxn11550), EC 2.1.1.33
   S-Adenosyl-L-methionine + tRNA guanine => S-Adenosyl-homocysteine + tRNA containing N7-methylguanine  (cytosol)

581. S-Adenosyl-L-methionine:tRNA (guanosine-2'-O-)-methyltransferase (rxn11564), EC 2.1.1.34
   S-Adenosyl-L-methionine + tRNA guanine => S-Adenosyl-homocysteine + H+ + tRNA containing 2'-O-methylguanosine  (cytosol)

582. GDPmannose:glucomannan 1,4-beta-D-mannosyltransferase (rxn11575), EC 2.4.1.32
   GDP-mannose + Glucomannan <=> GDP + Glucomannan longer by one mannose unit  (cytosol)

583. rxn11599, EC 3.5.2.6
   H2O + Penicillin G => H+ + Benzylpenicilloic acid  (cytosol)

584. S-Adenosyl-L-methionine:tRNA (uracil-5-)-methyltransferase (rxn11951), EC 2.1.1.35
   S-Adenosyl-L-methionine + tRNA UpsiC => S-Adenosyl-homocysteine + H+ + tRNA TpsiC  (cytosol)

585. muconate cycloisomerase (rxn12678), EC 5.5.1.1
   H+ + cis,cis-Muconate <=> mucolactone  (cytosol)

586. (3R)-3-Hydroxyacyl-CoA:NADP+ oxidoreductase (rxn12767), EC 1.1.1.36
   NADPH + H+ + 3-Oxodecanoyl-CoA <=> NADP + (R)-Hydroxydecanoyl-CoA  (cytosol)

587. (R)-Hydroxyacyl-CoA:NADP oxidoreductase (rxn12768), EC 1.1.1.36
   NADPH + H+ + 3-Oxododecanoyl-CoA <=> NADP + (R)-3-Hydroxydodecanoyl-CoA  (cytosol)

588. (3R)-3-Hydroxyacyl-CoA:NADP+ oxidoreductase (rxn12769), EC 1.1.1.36
   NADPH + H+ + 3-Oxotetradecanoyl-CoA <=> NADP + (R)-3-hydroxytetradecanoyl-coa  (cytosol)

589. (3R)-3-Hydroxyacyl-CoA:NADP+ oxidoreductase (rxn12770), EC 1.1.1.36
   NADPH + H+ + 3-Oxohexanoyl-CoA <=> NADP + (R)-Hydroxyhexanoyl-CoA  (cytosol)

590. (3R)-3-Hydroxyacyl-CoA:NADP+ oxidoreductase (rxn12771), EC 1.1.1.36
   NADPH + H+ + 3-Oxooctanoyl-CoA <=> NADP + (R)-Hydroxyoctanoyl-CoA  (cytosol)

591. adenine phosphoribosyltransferase (rxn12778), EC 2.4.2.7
   PPi + AICAR <=> PRPP + C04051  (cytosol)

592. Gly-Cys aminopeptidase (rxn12844), EC 3.4.11.2
   H2O + Gly-Cys => Glycine + L-Cysteine  (cytosol)

593. Gly-Leu aminopeptidase (rxn12845), EC 3.4.11.2
   H2O + Gly-Leu => Glycine + L-Leucine  (cytosol)

594. Gly-Phe aminopeptidase (rxn12846), EC 3.4.11.2
   H2O + Gly-Phe => Glycine + L-Phenylalanine  (cytosol)

595. Gly-Try aminopeptidase (rxn12847), EC 3.4.11.2
   H2O + Gly-Tyr => Glycine + L-Tyrosine  (cytosol)

596. 3-Hydroxybutyryl-CoA-hydratase (rxn13420)
   H2O + Crotonyl-CoA <=> 3-Hydroxybutyryl-CoA  (cytosol)

597. 3-Hydroxybutyryl-CoA-reductase (rxn13421)
   NAD + 3-Hydroxybutyryl-CoA <=> NADH + H+ + Acetoacetyl-CoA  (cytosol)

598. ferredoxin-NADP reductase (rxn13705), EC 1.18.1.2
   NADP + H+ + ferrodoxin (reduced form 4:2) <=> NADPH + ferrodoxin (oxidized form 4:2)  (cytosol)

599. D-lactate dehydrogenase (rxn13717), EC 1.1.2.4
   D-Lactate + Menaquinone 7 => Pyruvate + mql7  (cytosol)

600. D-lactate dehydrogenase (rxn13718), EC 1.1.2.4
   D-Lactate + methylmenaquinone 7 => Pyruvate + methymenaquinol 7  (cytosol)

601. NADH dehydrogenase (methylmenaquinone7 & no proton) (rxn13728), EC 1.6.99.3
   NADH + H+ + methylmenaquinone 7 => NAD + methymenaquinol 7  (cytosol)

602. Peptidoglycan subunit synthesis (rxn13936)
   2 Undecaprenyl-diphospho-N-acetylmuramoyl--N-acetylglucosamine-L-ala-D-glu-meso-2-6-diaminopimeloyl-D-ala-D-ala => 2 H+ + 2 Bactoprenyl diphosphate + two linked disacharide pentapeptide murein units (uncrosslinked, middle of chain)  (cytosol)

603. ATP:N-acetyl-D-hexosamine 1-phosphotransferase (rxn14093), EC 2.7.1.162
   ATP + N-Acetyl-D-hexosamine <=> ADP + N-Acetyl-alpha-D-hexosamine 1-phosphate  (cytosol)

604. [enzyme]-S-sulfanylcysteine:tRNA-uridine sulfurtransferase(ATP-hydrolysing) (rxn14132), EC 2.8.1.4
   ATP + tRNA uridine + C15812 <=> PPi + AMP + C15811 + tRNA containing s2U  (cytosol)

605. ATP:[protein]-L-tyrosine O-phosphotransferase (receptor-type) (rxn06181), EC 2.7.10.1, 2.7.10.2, 2.7.12.1, 2.7.12.2
   ATP + Protein tyrosine => ADP + Protein tyrosine phosphate  (cytosol)

606. Protein-tyrosine-phosphate phosphohydrolase (rxn06182), EC 3.1.3.48
   H2O + Protein tyrosine phosphate => Phosphate + H+ + Protein tyrosine  (cytosol)

607. Alditol:NAD+ 1-oxidoreductase (rxn06252), EC 1.1.1.21
   NADH + H+ + Aldose => NAD + Alditol  (cytosol)

608. Alditol:NADP+ 1-oxidoreductase (rxn06253), EC 1.1.1.21
   NADP + Alditol <=> NADPH + H+ + Aldose  (cytosol)

609. Dolichyl-phosphate-D-mannose:protein O-D-mannosyltransferase (rxn06575), EC 2.4.1.109
   Dolichyl phosphate + O-D-Mannosylprotein => H+ + Protein + Dolichyl phosphate D-mannose  (cytosol)

610. Dolichyl-phosphate-D-mannose:protein O-D-mannosyltransferase (rxn11590), EC 2.4.1.109
   Protein serine + Dolichyl phosphate D-mannose <=> Dolichyl phosphate + O-D-Mannosylprotein  (cytosol)